AGORA 1.03 Lactobacillus rhamnosus LMS2-1: Fatty acid synthesis
Organism: Lactobacillus rhamnosus LMS2-1
91 reactions and 8 genes.

- H+ + Malonyl-[acyl-carrier protein] + Octanoyl-ACP (n-C8:0ACP) -> 3-Oxodecanoyl-[acyl-carrier protein] + acyl carrier protein + CO2 in the cytosol. 3-oxoacyl-[acyl-carrier-protein] synthase (n-C10:0) (EC 2.3.1.86), encoded by 525361.3.peg.2333 and 525361.3.peg.2338.
- 3-Oxodecanoyl-[acyl-carrier protein] + H+ + NADPH <-> (R)-3-Hydroxydecanoyl-[acyl-carrier protein] + NADP+ in the cytosol. 3-oxoacyl-[acyl-carrier-protein] reductase (n-C10:0) (EC 1.1.1.100, 2.3.1.-, 2.3.1.85), encoded by 525361.3.peg.1949 or 525361.3.peg.2337 or 525361.3.peg.844.
- (R)-3-Hydroxydecanoyl-[acyl-carrier protein] -> H2O + trans-Dec-2-enoyl-[acyl-carrier protein] in the cytosol. 3-hydroxyacyl-[acyl-carrier-protein] dehydratase (n-C10:0) (EC 2.3.1.-, 2.3.1.85, 2.3.1.86), encoded by 525361.3.peg.2331 or 525361.3.peg.2340.
- acyl carrier protein + ATP + laurate -> AMP + Dodecanoyl-ACP (n-C12:0ACP) + Diphosphate in the cytosol. acyl-[acyl-carrier-protein] synthetase  (n-C12:0) (EC 6.2.1.), no gene assigned.
- Dodecanoyl-ACP (n-C12:0ACP) + H+ + Malonyl-[acyl-carrier protein] -> 3-Oxotetradecanoyl-[acyl-carrier protein] + acyl carrier protein + CO2 in the cytosol. 3-oxoacyl-[acyl-carrier-protein] synthase (n-C14:0) (EC 2.3.1.86), encoded by 525361.3.peg.2333 and 525361.3.peg.2338.
- 3-Oxotetradecanoyl-[acyl-carrier protein] + H+ + NADPH <-> (R)-3-Hydroxytetradecanoyl-[acyl-carrier protein] + NADP+ in the cytosol. 3-oxoacyl-[acyl-carrier-protein] reductase (n-C14:0) (EC 1.1.1.100, 2.3.1.-, 2.3.1.85), encoded by 525361.3.peg.1949 or 525361.3.peg.2337 or 525361.3.peg.844.
- (R)-3-Hydroxytetradecanoyl-[acyl-carrier protein] -> H2O + trans-Tetradec-2-enoyl-[acyl-carrier protein] in the cytosol. 3-hydroxyacyl-[acyl-carrier-protein] dehydratase (n-C14:0) (EC 2.3.1.-, 2.3.1.85, 2.3.1.86), encoded by 525361.3.peg.2331 or 525361.3.peg.2340.
- 10-methyl-undecanoyl-ACP + H+ + Malonyl-[acyl-carrier protein] -> 12-methyl-3-oxo-tridecanoyl-ACP + acyl carrier protein + CO2 in the cytosol. 10-methyl-undecanoyl-ACPmalonyl-[acyl-carrier-protein] C-acyltransferase (decarboxylating), encoded by 525361.3.peg.2333 and 525361.3.peg.2338.
- 12-methyl-3-oxo-tridecanoyl-ACP + H+ + NADPH <-> 12-methyl-3-hydroxy-tridecanoyl-ACP + NADP+ in the cytosol. 12-methyl-3-oxo-tridecanoyl-ACPNADP+ oxidoreductase, encoded by 525361.3.peg.1949 or 525361.3.peg.2337 or 525361.3.peg.844.
- 12-methyl-3-hydroxy-tridecanoyl-ACP -> 12-methyl-trans-tridec-2-enoyl-ACP + H2O in the cytosol. 12-methyl-3-hydroxy-tridecanoyl-ACP hydro-lyase, encoded by 525361.3.peg.2331 or 525361.3.peg.2340.
- 10-methyl-dodecanoyl-ACP + H+ + Malonyl-[acyl-carrier protein] -> 12-methyl-3-oxo-tetra-decanoyl-ACP + acyl carrier protein + CO2 in the cytosol. 10-methyl-dodecanoyl-ACPmalonyl-[acyl-carrier-protein] C-acyltransferase (decarboxylating), encoded by 525361.3.peg.2333 and 525361.3.peg.2338.
- 12-methyl-3-oxo-tetra-decanoyl-ACP + H+ + NADPH <-> 12-methyl-3-hydroxy-tetra-decanoyl-ACP + NADP+ in the cytosol. 12-methyl-3-oxo-tetra-decanoyl-ACPNADP+ oxidoreductase, encoded by 525361.3.peg.1949 or 525361.3.peg.2337 or 525361.3.peg.844.
- 12-methyl-3-hydroxy-tetra-decanoyl-ACP -> 12-methyl-trans-tetra-dec-2-enoyl-ACP + H2O in the cytosol. 12-methyl-3-hydroxy-tetra-decanoyl-ACP hydro-lyase, encoded by 525361.3.peg.2331 or 525361.3.peg.2340.
- 11-methyl-dodecanoyl-ACP + H+ + Malonyl-[acyl-carrier protein] -> 13-methyl-3-oxo-tetra-decanoyl-ACP + acyl carrier protein + CO2 in the cytosol. 11-methyl-dodecanoyl-ACPmalonyl-[acyl-carrier-protein] C-acyltransferase (decarboxylating), encoded by 525361.3.peg.2333 and 525361.3.peg.2338.
- 13-methyl-3-oxo-tetra-decanoyl-ACP + H+ + NADPH <-> 13-methyl-3-hydroxy-tetra-decanoyl-ACP + NADP+ in the cytosol. 13-methyl-3-oxo-tetra-decanoyl-ACPNADP+ oxidoreductase, encoded by 525361.3.peg.1949 or 525361.3.peg.2337 or 525361.3.peg.844.
- 13-methyl-3-hydroxy-tetra-decanoyl-ACP -> 13-methyl-trans-tetra-dec-2-enoyl-ACP + H2O in the cytosol. 13-methyl-3-hydroxy-tetra-decanoyl-ACP hydro-lyase, encoded by 525361.3.peg.2331 or 525361.3.peg.2340.
- Decanoyl-ACP (n-C10:0ACP) + H+ + Malonyl-[acyl-carrier protein] -> 3-Oxododecanoyl-[acyl-carrier protein] + acyl carrier protein + CO2 in the cytosol. 3-oxoacyl-[acyl-carrier-protein] synthase (n-C12:0) (EC 2.3.1.86), encoded by 525361.3.peg.2333 and 525361.3.peg.2338.
- 3-Oxododecanoyl-[acyl-carrier protein] + H+ + NADPH <-> (R)-3-Hydroxydodecanoyl-[acyl-carrier protein] + NADP+ in the cytosol. 3-oxoacyl-[acyl-carrier-protein] reductase (n-C12:0) (EC 1.1.1.100, 2.3.1.-, 2.3.1.85), encoded by 525361.3.peg.1949 or 525361.3.peg.2337 or 525361.3.peg.844.
- (R)-3-Hydroxydodecanoyl-[acyl-carrier protein] -> H2O + trans-Dodec-2-enoyl-[acyl-carrier protein] in the cytosol. 3-hydroxyacyl-[acyl-carrier-protein] dehydratase (n-C12:0) (EC 2.3.1.-, 2.3.1.85, 2.3.1.86), encoded by 525361.3.peg.2331 or 525361.3.peg.2340.
- 12-methyl-tridecanoyl-ACP + H+ + Malonyl-[acyl-carrier protein] -> 14-methyl-3-oxo-pentadecanoyl-ACP + acyl carrier protein + CO2 in the cytosol. 12-methyl-tridecanoyl-ACPmalonyl-[acyl-carrier-protein] C-acyltransferase (decarboxylating), encoded by 525361.3.peg.2333 and 525361.3.peg.2338.
- 14-methyl-3-oxo-pentadecanoyl-ACP + H+ + NADPH <-> 14-methyl-3-hydroxy-pentadecanoyl-ACP + NADP+ in the cytosol. 14-methyl-3-oxo-pentadecanoyl-ACPNADP+ oxidoreductase, encoded by 525361.3.peg.1949 or 525361.3.peg.2337 or 525361.3.peg.844.
- 14-methyl-3-hydroxy-pentadecanoyl-ACP -> 14-methyl-trans-pentadec-2-enoyl-ACP + H2O in the cytosol. 14-methyl-3-hydroxy-pentadecanoyl-ACP hydro-lyase, encoded by 525361.3.peg.2331 or 525361.3.peg.2340.
- 12-methyl-tetra-decanoyl-ACP + H+ + Malonyl-[acyl-carrier protein] -> 14-methyl-3-oxo-hexa-decanoyl-ACP + acyl carrier protein + CO2 in the cytosol. 12-methyl-tetra-decanoyl-ACPmalonyl-[acyl-carrier-protein] C-acyltransferase (decarboxylating), encoded by 525361.3.peg.2333 and 525361.3.peg.2338.
- 14-methyl-3-oxo-hexa-decanoyl-ACP + H+ + NADPH <-> 14-methyl-3-hydroxy-hexa-decanoyl-ACP + NADP+ in the cytosol. 14-methyl-3-oxo-hexa-decanoyl-ACPNADP+ oxidoreductase, encoded by 525361.3.peg.1949 or 525361.3.peg.2337 or 525361.3.peg.844.
- 14-methyl-3-hydroxy-hexa-decanoyl-ACP -> 14-methyl-trans-hexa-dec-2-enoyl-ACP + H2O in the cytosol. 14-methyl-3-hydroxy-hexa-decanoyl-ACP hydro-lyase, encoded by 525361.3.peg.2331 or 525361.3.peg.2340.
- 13-methyl-tetra-decanoyl-ACP + H+ + Malonyl-[acyl-carrier protein] -> 15-methyl-3-oxo-hexa-decanoyl-ACP + acyl carrier protein + CO2 in the cytosol. 13-methyl-tetra-decanoyl-ACPmalonyl-[acyl-carrier-protein] C-acyltransferase (decarboxylating), encoded by 525361.3.peg.2333 and 525361.3.peg.2338.
- 15-methyl-3-oxo-hexa-decanoyl-ACP + H+ + NADPH <-> 15-methyl-3-hydroxy-hexa-decanoyl-ACP + NADP+ in the cytosol. 15-methyl-3-oxo-hexa-decanoyl-ACPNADP+ oxidoreductase, encoded by 525361.3.peg.1949 or 525361.3.peg.2337 or 525361.3.peg.844.
- 15-methyl-3-hydroxy-hexa-decanoyl-ACP -> 15-methyl-trans-hexa-dec-2-enoyl-ACP + H2O in the cytosol. 15-methyl-3-hydroxy-hexa-decanoyl-ACP hydro-lyase, encoded by 525361.3.peg.2331 or 525361.3.peg.2340.
- H+ + Malonyl-[acyl-carrier protein] + Myristoyl-ACP (n-C14:0ACP) -> 3-Oxohexadecanoyl-[acyl-carrier protein] + acyl carrier protein + CO2 in the cytosol. 3-oxoacyl-[acyl-carrier-protein] synthase (n-C16:0) (EC 2.3.1.86), encoded by 525361.3.peg.2333 and 525361.3.peg.2338.
- 3-Oxohexadecanoyl-[acyl-carrier protein] + H+ + NADPH <-> R-3-hydroxypalmitoyl-[acyl-carrier protein] + NADP+ in the cytosol. 3-oxoacyl-[acyl-carrier-protein] reductase (n-C16:0) (EC 1.1.1.100, 2.3.1.-, 2.3.1.85), encoded by 525361.3.peg.1949 or 525361.3.peg.2337 or 525361.3.peg.844.
- R-3-hydroxypalmitoyl-[acyl-carrier protein] -> H2O + trans-Hexadec-2-enoyl-[acyl-carrier protein] in the cytosol. 3-hydroxyacyl-[acyl-carrier-protein] dehydratase (n-C16:0) (EC 2.3.1.-, 2.3.1.85, 2.3.1.86), encoded by 525361.3.peg.2331 or 525361.3.peg.2340.
- H+ + Malonyl-[acyl-carrier protein] + Palmitoyl-ACP (n-C16:0ACP) -> 3-Oxooctadecanoyl-[acyl-carrier protein] + acyl carrier protein + CO2 in the cytosol. 3-oxoacyl-[acyl-carrier-protein] synthase (n-C18:0) (EC 2.3.1.41), encoded by 525361.3.peg.2333 and 525361.3.peg.2338.
- 3-Oxooctadecanoyl-[acyl-carrier protein] + H+ + NADPH <-> (R)-3-Hydroxyoctadecanoyl-[acyl-carrier protein] + NADP+ in the cytosol. 3-oxoacyl-[acyl-carrier-protein] reductase (n-C18:0) (EC 1.1.1.100), encoded by 525361.3.peg.1949 or 525361.3.peg.2337 or 525361.3.peg.844.
- (R)-3-Hydroxyoctadecanoyl-[acyl-carrier protein] -> H2O + trans-octadec-2-enoyl-[acyl-carrier protein] in the cytosol. 3-hydroxyacyl-[acyl-carrier-protein] dehydratase (n-C18:0) (EC 2.3.1.-, 4.2.1.-, 4.2.1.61), encoded by 525361.3.peg.2331 or 525361.3.peg.2340.
- 2-methylpropionyl-ACP,isobutyryl-ACP + H+ + Malonyl-[acyl-carrier protein] -> 4-methyl-3-oxo-pentanoyl-ACP + acyl carrier protein + CO2 in the cytosol. 2-methylpropionyl-ACPmalonyl-[acyl-carrier-protein] C-acyltransferase (decarboxylating), encoded by 525361.3.peg.2333 and 525361.3.peg.2338.
- 4-methyl-3-oxo-pentanoyl-ACP + H+ + NADPH <-> 4-methyl-3-hydroxy-pentanoyl-ACP + NADP+ in the cytosol. 4-methyl-3-oxo-pentanoyl-ACPNADP+ oxidoreductase, encoded by 525361.3.peg.1949 or 525361.3.peg.2337 or 525361.3.peg.844.
- 4-methyl-3-hydroxy-pentanoyl-ACP -> 4-methyl-trans-pent-2-enoyl-ACP + H2O in the cytosol. 4-methyl-3-hydroxy-pentanoyl-ACP hydro-lyase, encoded by 525361.3.peg.2331 or 525361.3.peg.2340.
- 3-methylbutanoyl-ACP,isovaleryl-ACP + H+ + Malonyl-[acyl-carrier protein] -> 5-methyl-3-oxo-hexanoyl-ACP + acyl carrier protein + CO2 in the cytosol. 3-methylbutanoyl-ACPmalonyl-[acyl-carrier-protein] C-acyltransferase (decarboxylating), encoded by 525361.3.peg.2333 and 525361.3.peg.2338.
- 5-methyl-3-oxo-hexanoyl-ACP + H+ + NADPH <-> 5-methyl-3-hydroxy-hexanoyl-ACP + NADP+ in the cytosol. 5-methyl-3-oxo-hexanoyl-ACPNADP+ oxidoreductase, encoded by 525361.3.peg.1949 or 525361.3.peg.2337 or 525361.3.peg.844.
- 5-methyl-3-hydroxy-hexanoyl-ACP -> 5-methyl-trans-hex-2-enoyl-ACP + H2O in the cytosol. 5-methyl-3-hydroxy-hexanoyl-ACP hydro-lyase, encoded by 525361.3.peg.2331 or 525361.3.peg.2340.
- 2-methylbutanoyl-ACP,2-methylbutyryl-ACP + H+ + Malonyl-[acyl-carrier protein] -> 4-methyl-3-oxo-hexanoyl-ACP + acyl carrier protein + CO2 in the cytosol. 4-methyl-3-oxo-hexanoyl-ACPmalonyl-[acyl-carrier-protein] C-acyltransferase (decarboxylating), encoded by 525361.3.peg.2333 and 525361.3.peg.2338.
- 4-methyl-3-oxo-hexanoyl-ACP + H+ + NADPH <-> 4-methyl-3-hydroxy-hexanoyl-ACP + NADP+ in the cytosol. 4-methyl-3-oxo-hexanoyl-ACPNADP+ oxidoreductase, encoded by 525361.3.peg.1949 or 525361.3.peg.2337 or 525361.3.peg.844.
- 4-methyl-3-hydroxy-hexanoyl-ACP -> 4-methyl-trans-hex-2-enoyl-ACP + H2O in the cytosol. 4-methyl-3-hydroxy-hexanoyl-ACP hydro-lyase, encoded by 525361.3.peg.2331 or 525361.3.peg.2340.
- 4-methyl-pentanoyl-ACP + H+ + Malonyl-[acyl-carrier protein] -> 6-methyl-3-oxo-heptanoyl-ACP + acyl carrier protein + CO2 in the cytosol. 4-methyl-pentanoyl-ACPmalonyl-[acyl-carrier-protein] C-acyltransferase (decarboxylating), encoded by 525361.3.peg.2333 and 525361.3.peg.2338.
- 6-methyl-3-oxo-heptanoyl-ACP + H+ + NADPH <-> 6-methyl-3-hydroxy-heptanoyl-ACP + NADP+ in the cytosol. 6-methyl-3-oxo-heptanoyl-ACPNADP+ oxidoreductase, encoded by 525361.3.peg.1949 or 525361.3.peg.2337 or 525361.3.peg.844.
- 6-methyl-3-hydroxy-heptanoyl-ACP -> 6-methyl-trans-hept-2-enoyl-ACP + H2O in the cytosol. 6-methyl-3-hydroxy-heptanoyl-ACP hydro-lyase, encoded by 525361.3.peg.2331 or 525361.3.peg.2340.
- 4-methyl-hexanoyl-ACP + H+ + Malonyl-[acyl-carrier protein] -> 6-methyl-3-oxo-octanoyl-ACP + acyl carrier protein + CO2 in the cytosol. 4-methyl-hexanoyl-ACPmalonyl-[acyl-carrier-protein] C-acyltransferase (decarboxylating), encoded by 525361.3.peg.2333 and 525361.3.peg.2338.
- 6-methyl-3-oxo-octanoyl-ACP + H+ + NADPH <-> 6-methyl-3-hydroxy-octanoyl-ACP + NADP+ in the cytosol. 6-methyl-3-oxo-octanoyl-ACPNADP+ oxidoreductase, encoded by 525361.3.peg.1949 or 525361.3.peg.2337 or 525361.3.peg.844.
- 6-methyl-3-hydroxy-octanoyl-ACP -> 6-methyl-trans-oct-2-enoyl-ACP + H2O in the cytosol. 6-methyl-3-hydroxy-octanoyl-ACP hydro-lyase, encoded by 525361.3.peg.2331 or 525361.3.peg.2340.
- 5-methyl-hexanoyl-ACP + H+ + Malonyl-[acyl-carrier protein] -> 7-methyl-3-oxo-octanoyl-ACP + acyl carrier protein + CO2 in the cytosol. 5-methyl-hexanoyl-ACPmalonyl-[acyl-carrier-protein] C-acyltransferase (decarboxylating), encoded by 525361.3.peg.2333 and 525361.3.peg.2338.
- 7-methyl-3-oxo-octanoyl-ACP + H+ + NADPH <-> 7-methyl-3-hydroxy-octanoyl-ACP + NADP+ in the cytosol. 7-methyl-3-oxo-octanoyl-ACPNADP+ oxidoreductase, encoded by 525361.3.peg.1949 or 525361.3.peg.2337 or 525361.3.peg.844.
- 7-methyl-3-hydroxy-octanoyl-ACP -> 7-methyl-trans-oct-2-enoyl-ACP + H2O in the cytosol. 7-methyl-3-hydroxy-octanoyl-ACP hydro-lyase, encoded by 525361.3.peg.2331 or 525361.3.peg.2340.
- Butyryl-ACP (n-C4:0ACP) + H+ + Malonyl-[acyl-carrier protein] -> 3-Oxohexanoyl-[acyl-carrier protein] + acyl carrier protein + CO2 in the cytosol. 3-oxoacyl-[acyl-carrier-protein] synthase (n-C6:0) (EC 2.3.1.86), encoded by 525361.3.peg.2333 and 525361.3.peg.2338.
- 3-Oxohexanoyl-[acyl-carrier protein] + H+ + NADPH <-> (R)-3-Hydroxyhexanoyl-[acyl-carrier protein] + NADP+ in the cytosol. 3-oxoacyl-[acyl-carrier-protein] reductase (n-C6:0) (EC 1.1.1.100, 2.3.1.-, 2.3.1.85), encoded by 525361.3.peg.1949 or 525361.3.peg.2337 or 525361.3.peg.844.
- (R)-3-Hydroxyhexanoyl-[acyl-carrier protein] -> H2O + trans-Hex-2-enoyl-[acyl-carrier protein] in the cytosol. 3-hydroxyacyl-[acyl-carrier-protein] dehydratase (n-C6:0) (EC 2.3.1.-, 2.3.1.85, 2.3.1.86), encoded by 525361.3.peg.2331 or 525361.3.peg.2340.
- 6-methyl-heptanoyl-ACP + H+ + Malonyl-[acyl-carrier protein] -> 8-methyl-3-oxo-nonanoyl-ACP + acyl carrier protein + CO2 in the cytosol. 6-methyl-heptanoyl-ACPmalonyl-[acyl-carrier-protein] C-acyltransferase (decarboxylating), encoded by 525361.3.peg.2333 and 525361.3.peg.2338.
- 8-methyl-3-oxo-nonanoyl-ACP + H+ + NADPH <-> 8-methyl-3-hydroxy-nonanoyl-ACP + NADP+ in the cytosol. 8-methyl-3-oxo-nonanoyl-ACPNADP+ oxidoreductase, encoded by 525361.3.peg.1949 or 525361.3.peg.2337 or 525361.3.peg.844.
- 8-methyl-3-hydroxy-nonanoyl-ACP -> 8-methyl-trans-non-2-enoyl-ACP + H2O in the cytosol. 8-methyl-3-hydroxy-nonanoyl-ACP hydro-lyase, encoded by 525361.3.peg.2331 or 525361.3.peg.2340.
- 6-methyl-octanoyl-ACP + H+ + Malonyl-[acyl-carrier protein] -> 8-methyl-3-oxo-decanoyl-ACP + acyl carrier protein + CO2 in the cytosol. 6-methyl-octanoyl-ACPmalonyl-[acyl-carrier-protein] C-acyltransferase (decarboxylating), encoded by 525361.3.peg.2333 and 525361.3.peg.2338.
- 8-methyl-3-oxo-decanoyl-ACP + H+ + NADPH <-> 8-methyl-3-hydroxy-decanoyl-ACP + NADP+ in the cytosol. 8-methyl-3-oxo-decanoyl-ACPNADP+ oxidoreductase, encoded by 525361.3.peg.1949 or 525361.3.peg.2337 or 525361.3.peg.844.
- 8-methyl-3-hydroxy-decanoyl-ACP -> 8-methyl-trans-dec-2-enoyl-ACP + H2O in the cytosol. 8-methyl-3-hydroxy-decanoyl-ACP hydro-lyase, encoded by 525361.3.peg.2331 or 525361.3.peg.2340.
- 7-methyl-octanoyl-ACP + H+ + Malonyl-[acyl-carrier protein] -> 9-methyl-3-oxo-decanoyl-ACP + acyl carrier protein + CO2 in the cytosol. 7-methyl-octanoyl-ACPmalonyl-[acyl-carrier-protein] C-acyltransferase (decarboxylating), encoded by 525361.3.peg.2333 and 525361.3.peg.2338.
- 9-methyl-3-oxo-decanoyl-ACP + H+ + NADPH <-> 9-methyl-3-hydroxy-decanoyl-ACP + NADP+ in the cytosol. 9-methyl-3-oxo-decanoyl-ACPNADP+ oxidoreductase, encoded by 525361.3.peg.1949 or 525361.3.peg.2337 or 525361.3.peg.844.
- 9-methyl-3-hydroxy-decanoyl-ACP -> 9-methyl-trans-dec-2-enoyl-ACP + H2O in the cytosol. 9-methyl-3-hydroxy-decanoyl-ACP hydro-lyase, encoded by 525361.3.peg.2331 or 525361.3.peg.2340.
- H+ + Hexanoyl-ACP (n-C6:0ACP) + Malonyl-[acyl-carrier protein] -> 3-Oxooctanoyl-[acyl-carrier protein] + acyl carrier protein + CO2 in the cytosol. 3-oxoacyl-[acyl-carrier-protein] synthase (n-C8:0) (EC 2.3.1.86), encoded by 525361.3.peg.2333 and 525361.3.peg.2338.
- 3-Oxooctanoyl-[acyl-carrier protein] + H+ + NADPH <-> (R)-3-Hydroxyoctanoyl-[acyl-carrier protein] + NADP+ in the cytosol. 3-oxoacyl-[acyl-carrier-protein] reductase (n-C8:0) (EC 1.1.1.100, 2.3.1.-, 2.3.1.85), encoded by 525361.3.peg.1949 or 525361.3.peg.2337 or 525361.3.peg.844.
- (R)-3-Hydroxyoctanoyl-[acyl-carrier protein] -> H2O + trans-Oct-2-enoyl-[acyl-carrier protein] in the cytosol. 3-hydroxyacyl-[acyl-carrier-protein] dehydratase (n-C8:0) (EC 2.3.1.-, 2.3.1.85, 2.3.1.86), encoded by 525361.3.peg.2331 or 525361.3.peg.2340.
- 8-methyl-decanoyl-ACP + H+ + Malonyl-[acyl-carrier protein] -> 10-methyl-3-oxo-dodecanoyl-ACP + acyl carrier protein + CO2 in the cytosol. 8-methyl-decanoyl-ACPmalonyl-[acyl-carrier-protein] C-acyltransferase (decarboxylating), encoded by 525361.3.peg.2333 and 525361.3.peg.2338.
- 10-methyl-3-oxo-dodecanoyl-ACP + H+ + NADPH <-> 10-methyl-3-hydroxy-dodecanoyl-ACP + NADP+ in the cytosol. 10-methyl-3-oxo-dodecanoyl-ACPNADP+ oxidoreductase, encoded by 525361.3.peg.1949 or 525361.3.peg.2337 or 525361.3.peg.844.
- 10-methyl-3-hydroxy-dodecanoyl-ACP -> 10-methyl-trans-dodec-2-enoyl-ACP + H2O in the cytosol. 10-methyl-3-hydroxy-dodecanoyl-ACP hydro-lyase, encoded by 525361.3.peg.2331 or 525361.3.peg.2340.
- 8-methyl-nonanoyl-ACP + H+ + Malonyl-[acyl-carrier protein] -> 10-methyl-3-oxo-undecanoyl-ACP + acyl carrier protein + CO2 in the cytosol. 8-methyl-nonanoyl-ACPmalonyl-[acyl-carrier-protein] C-acyltransferase (decarboxylating), encoded by 525361.3.peg.2333 and 525361.3.peg.2338.
- 10-methyl-3-oxo-undecanoyl-ACP + H+ + NADPH <-> 10-methyl-3-hydroxy-undecanoyl-ACP + NADP+ in the cytosol. 10-methyl-3-oxo-undecanoyl-ACPNADP+ oxidoreductase, encoded by 525361.3.peg.1949 or 525361.3.peg.2337 or 525361.3.peg.844.
- 10-methyl-3-hydroxy-undecanoyl-ACP -> 10-methyl-trans-undec-2-enoyl-ACP + H2O in the cytosol. 10-methyl-3-hydroxy-undecanoyl-ACP hydro-lyase, encoded by 525361.3.peg.2331 or 525361.3.peg.2340.
- 9-methyl-decanoyl-ACP + H+ + Malonyl-[acyl-carrier protein] -> 11-methyl-3-oxo-dodecanoyl-ACP + acyl carrier protein + CO2 in the cytosol. 9-methyl-decanoyl-ACPmalonyl-[acyl-carrier-protein] C-acyltransferase (decarboxylating), encoded by 525361.3.peg.2333 and 525361.3.peg.2338.
- 11-methyl-3-oxo-dodecanoyl-ACP + H+ + NADPH <-> 11-methyl-3-hydroxy-dodecanoyl-ACP + NADP+ in the cytosol. 11-methyl-3-oxo-dodecanoyl-ACPNADP+ oxidoreductase, encoded by 525361.3.peg.1949 or 525361.3.peg.2337 or 525361.3.peg.844.
- 11-methyl-3-hydroxy-dodecanoyl-ACP -> 11-methyl-trans-dodec-2-enoyl-ACP + H2O in the cytosol. 11-methyl-3-hydroxy-dodecanoyl-ACP hydro-lyase, encoded by 525361.3.peg.2331 or 525361.3.peg.2340.
- ATP + CoA + tetradecanoate (n-C14:0) <-> AMP + Diphosphate + Tetradecanoyl-CoA (n-C14:0CoA) in the cytosol. fatty-acid--CoA ligase (tetradecanoate), encoded by 525361.3.peg.2577.
- ATP + CoA + Hexadecanoate (n-C16:0) <-> AMP + Palmitoyl-CoA (n-C16:0CoA) + Diphosphate in the cytosol. fatty-acid--CoA ligase (hexadecanoate) (EC 6.2.1.3), encoded by 525361.3.peg.2577.
- ATP + CoA + Hexadecenoate (n-C16:1) <-> AMP + Hexadecenoyl-CoA (n-C16:1CoA) + Diphosphate in the cytosol. Fatty-Acid- Coenzyme A Ligase (Hexadecenoate), encoded by 525361.3.peg.2577.
- ATP + CoA + octadecanoate (n-C18:0) <-> AMP + Diphosphate + Stearoyl-CoA (n-C18:0CoA) in the cytosol. fatty-acid--CoA ligase (octadecanoate) (EC 6.2.1.3), encoded by 525361.3.peg.2577.
- ATP + CoA + octadecenoate (n-C18:1) <-> AMP + Octadecenoyl-CoA (n-C18:1CoA) + Diphosphate in the cytosol. fatty-acid--CoA ligase (octadecenoate), encoded by 525361.3.peg.2577.
- ATP + CoA + Fatty acid (Anteiso-C15:0) <-> fa4coa,Anteiso-C15:0 CoA Anteisopentadecanoyl-CoA + AMP + Diphosphate in the cytosol. fatty-acid--CoA ligase (ANTEISO15), encoded by 525361.3.peg.2577.
- ATP + CoA + Fatty acid (Anteiso-C17:0) <-> fa12coa,Anteiso-C17:0 CoA Anteisoheptadecanoyl-CoA + AMP + Diphosphate in the cytosol. fatty-acid--CoA ligase (ANTEISO17), encoded by 525361.3.peg.2577.
- ATP + CoA + Fatty acid (Iso-C14:0) <-> AMP + fa1coa,Iso-C14:0 CoA Isotetradecanoyl-CoA + Diphosphate in the cytosol. fatty-acid--CoA ligase (ISO14), encoded by 525361.3.peg.2577.
- ATP + CoA + Fatty acid (Iso-C15:0) <-> AMP + fa3coa,Iso-C15:0 CoA Isopentadecanoyl-CoA + Diphosphate in the cytosol. fatty-acid--CoA ligase (ISO15), encoded by 525361.3.peg.2577.
- ATP + CoA + Fatty acid (iso-C16:0) <-> AMP + fa6coa,Iso-C16:0 CoA Isohexadecanoyl-CoA + Diphosphate in the cytosol. fatty-acid--CoA ligase (ISO16), encoded by 525361.3.peg.2577.
- ATP + CoA + Fatty acid (Iso-C17:0) <-> AMP + fa11coa, Iso-C17:0 CoA Isoheptadecanoyl-CoA + Diphosphate in the cytosol. fatty-acid--CoA ligase (ISO17), encoded by 525361.3.peg.2577.
- Acetyl-ACP + H+ + Malonyl-[acyl-carrier protein] -> acyl carrier protein + Acetoacetyl-ACP + CO2 in the cytosol. beta-ketoacyl-ACP synthase (EC 2.3.1.-, 2.3.1.179, 2.3.1.180), encoded by 525361.3.peg.2333 and 525361.3.peg.2338.
- Acetoacetyl-ACP + H+ + NADPH <-> (3R)-3-Hydroxyacyl-[acyl-carrier protein] + NADP+ in the cytosol. 3-oxoacyl-[acyl-carrier-protein] reductase (n-C4:0) (EC 1.1.1.100), encoded by 525361.3.peg.1949 or 525361.3.peg.2337 or 525361.3.peg.844.
- (3R)-3-Hydroxyacyl-[acyl-carrier protein] -> But-2-enoyl-[acyl-carrier protein] + H2O in the cytosol. 3-hydroxyacyl-[acyl-carrier-protein] dehydratase (n-C4:0) (EC 4.2.1.58), encoded by 525361.3.peg.2331 or 525361.3.peg.2340.
- 2 H+ + Malonyl-[acyl-carrier protein] + Myristoyl-ACP (n-C14:0ACP) + NADPH -> R-3-hydroxypalmitoyl-[acyl-carrier protein] + acyl carrier protein + CO2 + NADP+ in the cytosol. 3-hydroxy-palmetoyl-ACP synthesis, no gene assigned.